A KEGG organism pathway
Organism: Rhodococcus sp. AH-ZY2 (Prokaryotes > Bacteria > Actinomycetota > Rhodococcus)
The steps and any description are KEGG's general ones. This genome's genes are matched to them by orthology.

## Reactions
- Phthalate => Phthalate 3,4-cis-dihydrodiol. Phthalate + Oxygen + NADH + H+ <=> Phthalate 3,4-cis-dihydrodiol + NAD+ (R09227, EC 1.14.12.-). Catalysed by phthalate 3,4-dioxygenase ferredoxin reductase component: QNA09_27690.
- 3,4-Dihydroxyphthalate => 3,4-Dihydroxybenzoate. 3,4-Dihydroxyphthalate <=> 3,4-Dihydroxybenzoate + CO2 (R01634, EC 4.1.1.69). Catalysed by 3,4-dihydroxyphthalate decarboxylase: QNA09_27695.
- 3,4-Dihydroxybenzoate => 3-Carboxy-cis,cis-muconate. 3,4-Dihydroxybenzoate + Oxygen <=> 3-Carboxy-cis,cis-muconate (R01631, EC 1.13.11.3). Catalysed by protocatechuate 3,4-dioxygenase, alpha subunit: pcaG (QNA09_08840), pcaG (QNA09_21330); protocatechuate 3,4-dioxygenase, beta subunit: pcaH (QNA09_08845), pcaH (QNA09_21325).

Name of this pathway: Polycyclic aromatic hydrocarbon degradation - Rhodococcus sp. AH-ZY2
KEGG pathway rhoy00624
Class: Metabolism > Xenobiotics biodegradation and metabolism
